Pathway: Nucleotide metabolism - Rhizobium sp. C104
KEGG pathway rhic01232
Organism: Rhizobium sp. C104 (Prokaryotes > Bacteria > Alphaproteobacteria > Rhizobium)
Genes are placed on KEGG's reference pathway by orthology. The organism may not use every step.
Only part of this genome's gene assignments is listed here.
Class: Pathway map

[Deoxyribonucleotide biosynthesis, ADP/GDP/CDP/UDP => dATP/dGTP/dCTP/dUTP (module M00053, partly present)]
1) ADP => dADP. Reaction R02017.
2) dADP <=> dATP. ATP + dADP <=> ADP + dATP (R01137, EC 2.7.4.6). Catalysed by nucleoside-diphosphate kinase: ndk (MF410_11495).
3) New starting compound: GDP => dGDP. Reaction R02019.
4) dGDP <=> dGTP. ATP + dGDP <=> ADP + dGTP (R01857, EC 2.7.4.6). Catalysed by nucleoside-diphosphate kinase: ndk.
5) New starting compound: CDP => dCDP. Reaction R02024.
6) dCDP <=> dCTP. ATP + dCDP <=> ADP + dCTP (R02326, EC 2.7.4.6). Catalysed by nucleoside-diphosphate kinase: ndk.
7) New starting compound: UDP <=> dUDP. Reaction R02018.
8) dUDP <=> dUTP. ATP + dUDP <=> ADP + dUTP (R02331, EC 2.7.4.6). Catalysed by nucleoside-diphosphate kinase: ndk.

[Pyrimidine deoxyribonucleotide biosynthesis, UDP => dTTP (module M00938, partly present)]
1) UDP <=> dUDP. Reaction R02018.
2) dUDP <=> dUTP. Reaction R02331 (ndk), as in step 8 of module M00053.
3) dUTP => dUMP. dUTP + H2O <=> dUMP + Diphosphate (R02100, EC 3.6.1.23). Catalysed by dUTP diphosphatase: dut (MF410_17480).
4) dUMP => dTMP. Reaction R02101 or R06613.
5) dTMP => dTDP. ATP + dTMP <=> ADP + dTDP (R02094, EC 2.7.4.9). Catalysed by dTMP kinase: tmk (MF410_07835).
6) dTDP <=> dTTP. ATP + dTDP <=> ADP + dTTP (R02093, EC 2.7.4.6). Catalysed by nucleoside-diphosphate kinase: ndk.

[Pyrimidine ribonucleotide biosynthesis, UMP => UDP/UTP,CDP/CTP (module M00052, partly present)]
1) UMP <=> UDP. ATP + UMP <=> ADP + UDP (R00158, EC 2.7.4.22). Catalysed by uridylate kinase: pyrH (MF410_08900).
2) UDP <=> UTP. ATP + UDP <=> ADP + UTP (R00156, EC 2.7.4.6). Catalysed by nucleoside-diphosphate kinase: ndk.
3) UTP => CTP. Reaction R00571 or R00573.
4) CTP <=> CDP. ATP + CDP <=> ADP + CTP (R00570, EC 2.7.4.6). Catalysed by nucleoside-diphosphate kinase: ndk.

[Guanine ribonucleotide degradation, GMP => Urate (module M00959, partly present)]
1) GMP => Guanosine. GMP + H2O <=> Guanosine + Orthophosphate (R01227, EC 3.1.3.5). Catalysed by 5'/3'-nucleotidase: surE (MF410_09410).
2) Guanosine <=> Guanine. Reaction R02147.
3) Guanine => Xanthine. Guanine + H2O <=> Xanthine + Ammonia (R01676, EC 3.5.4.3). Catalysed by guanine deaminase: guaD (MF410_02520).
4) Xanthine => Urate. Reaction R02103 or R02107.

[Further reactions]
IMP => Inosine. IMP + H2O <=> Inosine + Orthophosphate (R01126, EC 3.1.3.5). Catalysed by 5'/3'-nucleotidase: surE.
AMP => Adenosine. AMP + H2O <=> Adenosine + Orthophosphate (R00183, EC 3.1.3.5). Catalysed by 5'/3'-nucleotidase: surE.
ADP <=> ATP. ATP + NDP <=> ADP + Nucleoside triphosphate (R00331, EC 2.7.4.6). Catalysed by nucleoside-diphosphate kinase: ndk.
GDP <=> GTP. ATP + GDP <=> ADP + GTP (R00330, EC 2.7.4.6). Catalysed by nucleoside-diphosphate kinase: ndk.
Hypoxanthine => IMP. IMP + Diphosphate <=> Hypoxanthine + 5-Phospho-alpha-D-ribose 1-diphosphate (R01132, EC 2.4.2.8). Catalysed by hypoxanthine phosphoribosyltransferase: hpt (MF410_21235).
dGMP => Deoxyguanosine. dGMP + H2O <=> Deoxyguanosine + Orthophosphate (R01968, EC 3.1.3.5). Catalysed by 5'/3'-nucleotidase: surE.
Guanine => GMP. GMP + Diphosphate <=> Guanine + 5-Phospho-alpha-D-ribose 1-diphosphate (R01229, EC 2.4.2.22, 2.4.2.8). Catalysed by hypoxanthine phosphoribosyltransferase: hpt; xanthine phosphoribosyltransferase: gpt (MF410_09850).
Uracil => UMP. UMP + Diphosphate <=> Uracil + 5-Phospho-alpha-D-ribose 1-diphosphate (R00966, EC 2.4.2.9). Catalysed by uracil phosphoribosyltransferase: upp (MF410_18225).
UMP => Uridine. UMP + H2O <=> Uridine + Orthophosphate (R00963, EC 3.1.3.5). Catalysed by 5'/3'-nucleotidase: surE.
CMP => Cytidine. CMP + H2O <=> Cytidine + Orthophosphate (R00511, EC 3.1.3.5). Catalysed by 5'/3'-nucleotidase: surE.
CMP <=> CDP. ATP + CMP <=> ADP + CDP (R00512, EC 2.7.4.25). Catalysed by CMP/dCMP kinase: cmk (MF410_18925).
dUMP => dUDP. ATP + dUMP <=> ADP + dUDP (R02098, EC 2.7.4.9). Catalysed by dTMP kinase: tmk.
dUMP => Deoxyuridine. dUMP + H2O <=> Deoxyuridine + Orthophosphate (R02102, EC 3.1.3.5). Catalysed by 5'/3'-nucleotidase: surE.
dCMP => Deoxycytidine. dCMP + H2O <=> Deoxycytidine + Orthophosphate (R01664, EC 3.1.3.5). Catalysed by 5'/3'-nucleotidase: surE.
dCMP <=> dCDP. ATP + dCMP <=> ADP + dCDP (R01665, EC 2.7.4.25). Catalysed by CMP/dCMP kinase: cmk.
dTMP => Thymidine. dTMP + H2O <=> Thymidine + Orthophosphate (R01569, EC 3.1.3.5). Catalysed by 5'/3'-nucleotidase: surE.
Thymidine <=> Thymine. Thymidine + Orthophosphate <=> Thymine + 2-Deoxy-D-ribose 1-phosphate (R01570, EC 2.4.2.4). Catalysed by thymidine phosphorylase: deoA (MF410_18235).
dTTP => dTMP. dTTP + H2O <=> dTMP + Diphosphate (R11323, EC 3.6.1.9). Catalysed by nucleoside triphosphate diphosphatase: mazG (MF410_08650).
Xanthine => Xanthosine 5'-phosphate. Xanthosine 5'-phosphate + Diphosphate <=> Xanthine + 5-Phospho-alpha-D-ribose 1-diphosphate (R02142, EC 2.4.2.22, 2.4.2.8). Catalysed by hypoxanthine phosphoribosyltransferase: hpt; xanthine phosphoribosyltransferase: gpt.
Xanthosine 5'-phosphate => Xanthosine. Xanthosine 5'-phosphate + H2O <=> Xanthosine + Orthophosphate (R02719, EC 3.1.3.5). Catalysed by 5'/3'-nucleotidase: surE.
ATP => AMP. ATP + H2O <=> AMP + Diphosphate (R00087, EC 3.6.1.9). Catalysed by nucleoside triphosphate diphosphatase: mazG.
GTP => GMP. GTP + H2O <=> GMP + Diphosphate (R00426, EC 3.6.1.9). Catalysed by nucleoside triphosphate diphosphatase: mazG.
UTP => UMP. UTP + H2O <=> UMP + Diphosphate (R00662, EC 3.6.1.9). Catalysed by nucleoside triphosphate diphosphatase: mazG.
CTP => CMP. CTP + H2O <=> CMP + Diphosphate (R00515, EC 3.6.1.9). Catalysed by nucleoside triphosphate diphosphatase: mazG.
dIDP <=> dITP. ATP + dIDP <=> ADP + dITP (R03530, EC 2.7.4.6). Catalysed by nucleoside-diphosphate kinase: ndk.
2'-Deoxyinosine 5'-phosphate => Deoxyinosine. 2'-Deoxyinosine 5'-phosphate + H2O <=> Deoxyinosine + Orthophosphate (R12958, EC 3.1.3.5). Catalysed by 5'/3'-nucleotidase: surE.
IDP <=> ITP. ATP + IDP <=> ADP + ITP (R00722, EC 2.7.4.6). Catalysed by nucleoside-diphosphate kinase: ndk.
dAMP => Deoxyadenosine. dAMP + H2O <=> Deoxyadenosine + Orthophosphate (R02088, EC 3.1.3.5). Catalysed by 5'/3'-nucleotidase: surE.
